Cardiolipin Biosynthesis CL(14:0/14:0/15:0/25:1(11Z)) (PW008130)

Organism: Saccharomyces cerevisiae S288C
Source: YMDB

Proteins:
Probable 1-acyl-sn-glycerol-3-phosphate acyltransferase (SLC1, YDL052C, P33333); Glycerol-3-phosphate O-acyltransferase 1 (GPT1, YBL011W, P32784); Glycerol-3-phosphate O-acyltransferase 2 (GPT2, YKR067W, P36148); Lysophospholipid acyltransferase (ALE1, YOR175C, Q08548); CDP-diacylglycerol--glycerol-3-phosphate 3-phosphatidyltransferase (PGS1, YCL004W, P25578); Phosphatidate cytidylyltransferase (CDS1, YBR029C, P38221); Cardiolipin synthase (CRD1, YDL142C, Q07560); Lipase 5 (TGL5, YOR081C, Q12043); Lipase 4 (TGL4, YKR089C, P36165); Phosphatidylglycerophosphatase GEP4, mitochondrial (GEP4, YHR100C, P38812); Taz1p (N1NWI7); Cld1p (N1P9W4); Mitochondrial distribution and morphology protein 35 (MDM35, YKL053C-A, O60200); Mitochondrial distribution and morphology protein 10 (MDM10, YAL010C, P18409); Maintenance of mitochondrial morphology protein 1 (MMM1, YLL006W, P41800); Mitochondrial distribution and morphology protein 34 (MDM34, YGL219C, P53083); Phosphatidate cytidylyltransferase, mitochondrial (TAM41, YGR046W, P53230); Protein UPS1, mitochondrial (UPS1, YLR193C, Q05776); Lysophosphatidic acid:oleoyl-CoA acyltransferase 1 (LOA1, YPR139C, Q06508); Mitochondrial distribution and morphology protein 12 (MDM12, YOL009C, Q92328)

Metabolites:
Coenzyme A; Glycerol 3-phosphate; Pyrophosphate; LPA(16:0/0:0); Cytidine triphosphate; Palmityl-CoA; Dihydroxyacetone phosphate; Cytidine monophosphate; NADPH; NADP; hexadec-2-enoyl-CoA; palmitoyl-CoA; hydron; water; phosphate; PA(16:0/16:1(9Z)); CL(14:0/14:0/15:0/25:1(11Z)); 1-MLCL(0:0/14:0/14:0/15:0); 2-MLCL(14:0/14:0/15:0/0:0); CDP-DG(14:0/14:0); CDP-DG(15:0/25:1(11Z)); PA(14:0/14:0); PG(14:0/14:0); Glycerone phosphate; PGP(14:0/14:0)

Reactions of these enzymes among the pathway's metabolites:
1. PA(14:0/14:0) + hydron + Cytidine triphosphate => Pyrophosphate + CDP-DG(14:0/14:0); enzyme: Phosphatidate cytidylyltransferase (CDS1), Phosphatidate cytidylyltransferase, mitochondrial (TAM41)
2. CDP-DG(14:0/14:0) + Glycerol 3-phosphate => PGP(14:0/14:0) + hydron + Cytidine monophosphate; enzyme: CDP-diacylglycerol--glycerol-3-phosphate 3-phosphatidyltransferase (PGS1)
3. PGP(14:0/14:0) + water => phosphate + PG(14:0/14:0); enzyme: Phosphatidylglycerophosphatase GEP4, mitochondrial (GEP4)
4. PG(14:0/14:0) + CDP-DG(15:0/25:1(11Z)) => Cytidine monophosphate + Hydrogen Ion + CL(14:0/14:0/15:0/25:1(11Z)); enzyme: Cardiolipin synthase (CRD1)
5. CL(14:0/14:0/15:0/25:1(11Z)) => 1-MLCL(0:0/14:0/14:0/15:0); enzyme: Cld1p (N1P9W4)
6. 2-MLCL(14:0/14:0/15:0/0:0) => CL(14:0/14:0/15:0/25:1(11Z)); enzyme: Taz1p (N1NWI7)